Glyoxylate and dicarboxylate metabolism in Methylomonas koyamae
Subsystem of mko_add_from_modelseed (xinlia/BuildGEM), a genome-scale metabolic model of Methylomonas koyamae. It holds 9 reactions.
The model file names no subsystems; reactions are grouped by the subsystem or pathway that their identifiers have in BiGG, VMH, KEGG or MetaCyc, so a group may be only a fragment of its pathway.

- Hydroxypyruvate → Tartronate semialdehyde in the cytosol. hydroxypyruvate aldose-ketose-isomerase (EC 5.3.1.22), no gene assigned.
- NAD + Formate ⇌ NADH + CO2 in the cytosol. Formate:NAD+ oxidoreductase (EC 1.17.1.9, 1.2.1.2), no gene assigned.
- ATP + CoA + L-Malate → ADP + Phosphate + Malyl-CoA in the cytosol. (S)-Malate:CoA ligase (ADP-forming) (EC 6.2.1.9), no gene assigned.
- Malyl-CoA ⇌ Acetyl-CoA + Glyoxalate in the cytosol. (3S)-3-carboxy-3-hydroxypropanoyl-CoA glyoxylate-lyase (acetyl-CoA-forming) (EC 4.1.3.24), no gene assigned.
- Propionyl-CoA + Glyoxalate → L-erythro-3-Methylmalyl-CoA in the cytosol. L-erythro-3-Methylmalyl-CoA glyoxylate-lyase (propanoyl-CoA-forming) (EC 4.1.3.24), no gene assigned.
- 4-Hydroxy-2-oxoglutarate ⇌ Pyruvate + Glyoxalate in the cytosol. 4-hydroxy-2-oxoglutarate glyoxylate-lyase (pyruvate-forming) (EC 4.1.3.16, 4.1.3.42), no gene assigned.
- 2-Phosphoglycolate + H2O → Phosphate + Glycolate in the cytosol. 2-Phosphoglycolate phosphohydrolase (EC 3.1.3.18), no gene assigned.
- Glycolate + A → Glyoxalate + AH2 in the cytosol. Glycolate:(acceptor) 2-oxidoreductase (EC 1.1.99.14), no gene assigned.
- NAD + Glycine + Tetrahydrofolate → NADH + CO2 + NH3 + 5-10-Methylenetetrahydrofolate in the cytosol. glycine synthase (EC 1.4.4.2, 1.8.1.4, 2.1.2.10), no gene assigned.